Cardiolipin Biosynthesis CL(22:6(4Z,7Z,10Z,13Z,16Z,19Z)/16:1(9Z)/18:2(9Z,12Z)/18:4(6Z,9Z,12Z,15Z)) (SMP0237183)

Organism: Homo sapiens
Category: Metabolite Pathway / Metabolic

Description
Cardiolipin (CL) is an important component of the inner mitochondrial membrane where it constitutes about 20% of the total lipid composition. It is essential for the optimal function of numerous enzymes that are involved in mitochondrial energy metabolism (Wikipedia). Cardiolipin biosynthesis occurs mainly in the mitochondria, but there also exists an alternative synthesis route for CDP-diacylglycerol that takes place in the endoplasmic reticulum. This second route may supplement this pathway. All membrane-localized enzymes are coloured dark green in the image. First, dihydroxyacetone phosphate (or glycerone phosphate) from glycolysis is used by the cytosolic enzyme glycerol-3-phosphate dehydrogenase [NAD(+)] to synthesize sn-glycerol 3-phosphate. Second, the mitochondrial outer membrane enzyme glycerol-3-phosphate acyltransferase esterifies an acyl-group to the sn-1 position of sn-glycerol 3-phosphate to form 1-acyl-sn-glycerol 3-phosphate (lysophosphatidic acid or LPA). Third, the enzyme 1-acyl-sn-glycerol-3-phosphate acyltransferase converts LPA into phosphatidic acid (PA or 1,2-diacyl-sn-glycerol 3-phosphate) by esterifying an acyl-group to the sn-2 position of the glycerol backbone. PA is then transferred to the inner mitochondrial membrane to continue cardiolipin synthesis. Fourth, magnesium-dependent phosphatidate cytidylyltransferase catalyzes the conversion of PA into CDP-diacylglycerol. Fifth, CDP-diacylglycerol--glycerol-3-phosphate 3-phosphatidyltransferase synthesizes phosphatidylglycerophosphate (PGP). Sixth, phosphatidylglycerophosphatase and protein-tyrosine phosphatase dephosphorylates PGP to form phosphatidylglycerol (PG). Last, cardiolipin synthase catalyzes the synthesis of cardiolipin by transferring a phosphatidyl group from a second CDP-diacylglycerol to PG. It requires a divalent metal cation cofactor.

Proteins
Glycerol-3-phosphate dehydrogenase [NAD(+)], cytoplasmic (GPD1, P21695); 1-Acyl-sn-glycerol-3-phosphate acyltransferase epsilon (AGPAT5, Q9NUQ2); Phosphatidate cytidylyltransferase 2 (CDS2, O95674); CDP-diacylglycerol--glycerol-3-phosphate 3-phosphatidyltransferase, mitochondrial (PGS1, Q32NB8); Phosphatidylglycerophosphatase and protein-tyrosine phosphatase 1 (PTPMT1, Q8WUK0); Cardiolipin synthase (CRLS1, Q9UJA2); Glycerol-3-phosphate acyltransferase

Genes in the diagram
GPAM

Metabolites
CDP-DG(22:6(4Z,7Z,10Z,13Z,16Z,19Z)/16:1(9Z)); Coenzyme A; Cytidine monophosphate; Cytidine triphosphate; Dihydroxyacetone phosphate; Docosahexaenoyl-CoA; Glycerol 3-phosphate; Hydrogen Ion; LysoPA(22:6(4Z,7Z,10Z,13Z,16Z,19Z)/0:0); NAD; NADH; PA(22:6(4Z,7Z,10Z,13Z,16Z,19Z)/16:1(9Z)); Palmitoleyl-CoA; PG(16:0/16:0); PGP(22:6(4Z,7Z,10Z,13Z,16Z,19Z)/16:1(9Z)); Phosphate; Pyrophosphate; Water

Reactions among these elements
1. Dihydroxyacetone phosphate + NADH => Glycerol 3-phosphate + NAD; catalyst: Glycerol-3-phosphate dehydrogenase [NAD(+)], cytoplasmic (GPD1)
2. Docosahexaenoyl-CoA + Glycerol 3-phosphate => Coenzyme A + LysoPA(22:6(4Z,7Z,10Z,13Z,16Z,19Z)/0:0); catalyst: Glycerol-3-phosphate acyltransferase (GPAM)
3. LysoPA(22:6(4Z,7Z,10Z,13Z,16Z,19Z)/0:0) + Palmitoleyl-CoA => PA(22:6(4Z,7Z,10Z,13Z,16Z,19Z)/16:1(9Z)) + Coenzyme A; catalyst: 1-Acyl-sn-glycerol-3-phosphate acyltransferase epsilon (AGPAT5)
4. Cytidine triphosphate + PA(22:6(4Z,7Z,10Z,13Z,16Z,19Z)/16:1(9Z)) => Pyrophosphate + CDP-DG(22:6(4Z,7Z,10Z,13Z,16Z,19Z)/16:1(9Z)); catalyst: Phosphatidate cytidylyltransferase 2 (CDS2)
5. CDP-DG(22:6(4Z,7Z,10Z,13Z,16Z,19Z)/16:1(9Z)) + Glycerol 3-phosphate => PGP(22:6(4Z,7Z,10Z,13Z,16Z,19Z)/16:1(9Z)) + Cytidine monophosphate; catalyst: CDP-diacylglycerol--glycerol-3-phosphate 3-phosphatidyltransferase, mitochondrial (PGS1)

References
PMID 16678169, PMID 21173190, PMID 22409430, PMID 16460752, PMID 24549054, PMID 7772607, PMID 14702039, PMID 17974005